One subsystem of The Consensus Genome-Scale Metabolic Model of Yeast (hongzhonglu/digital_cell_course), a genome-scale metabolic model of Saccharomyces cerevisiae S288C: 6 reactions and 2 genes.

1. 4-hydroxy-L-threonine synthase, EC 4.2.3.1
   4-(phosphonooxy)-L-threonine + H2O → 4-hydroxy-L-threonine + phosphate  (cytoplasm)
   Genes: THR4 [YCR053W]
   Evidence: PMID 8082795

2. pyridoxamine 5'-phosphate oxidase, EC 1.4.3.5
   H2O + oxygen + pyridoxamine 5'-phosphate → ammonium + hydrogen peroxide + pyridoxal 5'-phosphate  (cytoplasm)
   Genes: PDX3 [YBR035C]

3. pyridoxine 5'-phosphate oxidase, EC 1.4.3.5
   oxygen + pyridoxine 5'-phosphate → hydrogen peroxide + pyridoxal 5'-phosphate  (cytoplasm)
   Genes: PDX3 [YBR035C]
   Note: rxnDirection curated (PR #227)

4. pyridoxine oxidase, EC 1.4.3.5
   oxygen + pyridoxine → hydrogen peroxide + pyridoxal  (cytoplasm)
   Genes: PDX3 [YBR035C]

5. pyridoxal oxidase, EC 1.4.3.5
   ammonium + 2 H2O + 0.5 oxygen + pyridoxal → 2 hydrogen peroxide + pyridoxamine  (cytoplasm)
   Genes: PDX3 [YBR035C]

6. pyridoxamine phosphatase
   H2O + pyridoxamine 5'-phosphate → phosphate + pyridoxamine  (cytoplasm)

Subsystem: Vitamin b6 metabolism